# Cardiolipin Biosynthesis CL(8:0/17:0/i-17:0/i-21:0) (SMP0224141)

Organism: Homo sapiens
Category: Metabolite Pathway / Metabolic

## Description
Cardiolipin (CL) is an important component of the inner mitochondrial membrane where it constitutes about 20% of the total lipid composition. It is essential for the optimal function of numerous enzymes that are involved in mitochondrial energy metabolism (Wikipedia). Cardiolipin biosynthesis occurs mainly in the mitochondria, but there also exists an alternative synthesis route for CDP-diacylglycerol that takes place in the endoplasmic reticulum. This second route may supplement this pathway. All membrane-localized enzymes are coloured dark green in the image. First, dihydroxyacetone phosphate (or glycerone phosphate) from glycolysis is used by the cytosolic enzyme glycerol-3-phosphate dehydrogenase [NAD(+)] to synthesize sn-glycerol 3-phosphate. Second, the mitochondrial outer membrane enzyme glycerol-3-phosphate acyltransferase esterifies an acyl-group to the sn-1 position of sn-glycerol 3-phosphate to form 1-acyl-sn-glycerol 3-phosphate (lysophosphatidic acid or LPA). Third, the enzyme 1-acyl-sn-glycerol-3-phosphate acyltransferase converts LPA into phosphatidic acid (PA or 1,2-diacyl-sn-glycerol 3-phosphate) by esterifying an acyl-group to the sn-2 position of the glycerol backbone. PA is then transferred to the inner mitochondrial membrane to continue cardiolipin synthesis. Fourth, magnesium-dependent phosphatidate cytidylyltransferase catalyzes the conversion of PA into CDP-diacylglycerol. Fifth, CDP-diacylglycerol--glycerol-3-phosphate 3-phosphatidyltransferase synthesizes phosphatidylglycerophosphate (PGP). Sixth, phosphatidylglycerophosphatase and protein-tyrosine phosphatase dephosphorylates PGP to form phosphatidylglycerol (PG). Last, cardiolipin synthase catalyzes the synthesis of cardiolipin by transferring a phosphatidyl group from a second CDP-diacylglycerol to PG. It requires a divalent metal cation cofactor.

## Reactions among these elements
1. Dihydroxyacetone phosphate + NADH => Glycerol 3-phosphate + NAD; enzyme: Glycerol-3-phosphate dehydrogenase [NAD(+)], cytoplasmic (GPD1)
2. Octanoyl-CoA + Glycerol 3-phosphate => Coenzyme A + LysoPA(8:0/0:0); enzyme: Glycerol-3-phosphate acyltransferase (GPAM)
3. LysoPA(8:0/0:0) + Heptadecanoyl-CoA => Coenzyme A + PA(8:0/17:0); enzyme: 1-Acyl-sn-glycerol-3-phosphate acyltransferase epsilon

## Proteins
Glycerol-3-phosphate dehydrogenase [NAD(+)], cytoplasmic (GPD1, P21695); 1-Acyl-sn-glycerol-3-phosphate acyltransferase epsilon (AGPAT5, Q9NUQ2); Phosphatidate cytidylyltransferase 2 (CDS2, O95674); CDP-diacylglycerol--glycerol-3-phosphate 3-phosphatidyltransferase, mitochondrial (PGS1, Q32NB8); Phosphatidylglycerophosphatase and protein-tyrosine phosphatase 1 (PTPMT1, Q8WUK0); Cardiolipin synthase (CRLS1, Q9UJA2); Glycerol-3-phosphate acyltransferase

## Genes in the diagram
GPAM

## Metabolites
CDP-DG(i-17:0/i-21:0); Coenzyme A; Cytidine monophosphate; Cytidine triphosphate; Dihydroxyacetone phosphate; Glycerol 3-phosphate; Heptadecanoyl-CoA; Hydrogen Ion; LysoPA(8:0/0:0); NAD; NADH; Octanoyl-CoA; PA(8:0/17:0); PG(16:0/16:0); Phosphate; Pyrophosphate; Water

## References
PMID 16678169, PMID 21173190, PMID 22409430, PMID 16460752, PMID 24549054, PMID 7772607, PMID 14702039, PMID 17974005